One subsystem of AGORA2 Ruminiclostridium nov ERR1022441, a genome-scale metabolic model of Ruminiclostridium nov ERR1022441, version 2.01: 112 reactions and 91 genes.

- 4-hydroxybenzoate [extracellular space] + proton [extracellular space] <=> 4-hydroxybenzoate [cytosol] + proton [cytosol]. 4-Hydroxybenzoate transport via proton symport, no gene assigned.
- Acetaldehyde [extracellular space] <=> Acetaldehyde [cytosol]. Acetaldehyde Reversible Transport, no gene assigned.
- N-acetyl-D-glucosamine [extracellular space] + Phosphoenolpyruvate [cytosol] => N-acetyl-D-glucosamine 6-phosphate(2-) [cytosol] + Pyruvate [cytosol]. N-Acetyl-D-glucosamine transport via PEP:Pyr PTS (EC 2.7.1.69), encoded by ERR1022441.contigs.RAST.CDS.3050 and unknown gene and ERR1022441.contigs.RAST.CDS.1897 and ERR1022441.contigs.RAST.CDS.1897.
- Acetate [extracellular space] <=> Acetate [cytosol]. acetate transporter, no gene assigned.
- Adenosylcobalamin [extracellular space] + ATP [cytosol] + Water [cytosol] => Adenosylcobalamin [cytosol] + ADP [cytosol] + proton [cytosol] + hydrogenphosphate [cytosol]. Adenosylcobalamin transport via ABC system, encoded by ERR1022441.contigs.RAST.CDS.2275 and ERR1022441.contigs.RAST.CDS.2276 and ERR1022441.contigs.RAST.CDS.2274.
- Allantoin [extracellular space] + proton [extracellular space] <=> Allantoin [cytosol] + proton [cytosol]. Allatoin transport in via proton symport, encoded by ERR1022441.contigs.RAST.CDS.2984.
- Arbutin [extracellular space] + Phosphoenolpyruvate [cytosol] => Arbutin 6-phosphate [cytosol] + Pyruvate [cytosol]. arbutin transport via PEP:Pyr PTS, encoded by unknown gene and ERR1022441.contigs.RAST.CDS.1895 and ERR1022441.contigs.RAST.CDS.1895 and ERR1022441.contigs.RAST.CDS.3050 and ERR1022441.contigs.RAST.CDS.1895.
- Arsenobetaine [extracellular space] + ATP [cytosol] + Water [cytosol] => ADP [cytosol] + Arsenobetaine [cytosol] + proton [cytosol] + hydrogenphosphate [cytosol]. arsenobetaine transport in via ABC system, encoded by ERR1022441.contigs.RAST.CDS.1243 and unknown gene and ERR1022441.contigs.RAST.CDS.1243.
- arsenite [extracellular space] <=> arsenite [cytosol]. arsenite transport via diffusion, encoded by ERR1022441.contigs.RAST.CDS.596.
- arsenate [extracellular space] <=> arsenate [cytosol]. Arsenate transport via permease, encoded by ERR1022441.contigs.RAST.CDS.596.
- ATP [cytosol] + Biotin [extracellular space] + Water [cytosol] => ADP [cytosol] + Biotin [cytosol] + proton [cytosol] + hydrogenphosphate [cytosol]. Biotin transport via ABC system, encoded by ERR1022441.contigs.RAST.CDS.2130.
- ATP [cytosol] + butanesulfonate [extracellular space] + Water [cytosol] => ADP [cytosol] + butanesulfonate [cytosol] + proton [cytosol] + hydrogenphosphate [cytosol]. butanesulfonate transport via ABC system, encoded by ERR1022441.contigs.RAST.CDS.1996 and unknown gene and (ERR1022441.contigs.RAST.CDS.1995 or ERR1022441.contigs.RAST.CDS.3162).
- calcium(2+) [extracellular space] + proton [cytosol] => calcium(2+) [cytosol] + proton [extracellular space]. Calcium transport via proton antiport, irreversible, no gene assigned.
- ATP [cytosol] + Cob(I)alamin [extracellular space] + Water [cytosol] => ADP [cytosol] + Cob(I)alamin [cytosol] + proton [cytosol] + hydrogenphosphate [cytosol]. Cob(1)alamin transport via ABC system (EC 3.6.3.33), encoded by unknown gene and ERR1022441.contigs.RAST.CDS.2276 and ERR1022441.contigs.RAST.CDS.2274 and ERR1022441.contigs.RAST.CDS.2275.
- ATP [cytosol] + Cob(II)alamin [extracellular space] + Water [cytosol] => ADP [cytosol] + Cob(II)alamin [cytosol] + proton [cytosol] + hydrogenphosphate [cytosol]. Cob(II)alamin transport via ABC system, encoded by ERR1022441.contigs.RAST.CDS.2274 and ERR1022441.contigs.RAST.CDS.2276 and ERR1022441.contigs.RAST.CDS.2275.
- ATP [cytosol] + Cadmium [cytosol] + Water [cytosol] => ADP [cytosol] + Cadmium [extracellular space] + proton [cytosol] + hydrogenphosphate [cytosol]. cadmium transport out via ABC system (EC 3.6.3.3, 3.6.3.46), encoded by ERR1022441.contigs.RAST.CDS.1984 or ERR1022441.contigs.RAST.CDS.3205 or ERR1022441.contigs.RAST.CDS.2887 or ERR1022441.contigs.RAST.CDS.1948.
- cellobiose [extracellular space] + Phosphoenolpyruvate [cytosol] => 6-Phospho-beta-D-glucosyl-(1,4)-D-glucose [cytosol] + Pyruvate [cytosol]. cellobiose transport via PEPPyr PTS, encoded by (ERR1022441.contigs.RAST.CDS.2749 and unknown gene) or ERR1022441.contigs.RAST.CDS.2746.
- Carbon dioxide [extracellular space] <=> Carbon dioxide [cytosol]. CO2 Transporter via Diffusion, no gene assigned.
- Co2+ [cytosol] <=> Co2+ [extracellular space]. cobalt transport in/out via permease (no H+), encoded by ERR1022441.contigs.RAST.CDS.2619 or ERR1022441.contigs.RAST.CDS.1363.
- cytosine [extracellular space] + proton [extracellular space] <=> cytosine [cytosol] + proton [cytosol]. cytosine transport inout via proton symporter, encoded by ERR1022441.contigs.RAST.CDS.2984.
- ATP [cytosol] + crotonobetaine [extracellular space] + Water [cytosol] => ADP [cytosol] + crotonobetaine [cytosol] + proton [cytosol] + hydrogenphosphate [cytosol]. Crotono-betaine ABC transport, encoded by unknown gene and ERR1022441.contigs.RAST.CDS.1243 and ERR1022441.contigs.RAST.CDS.1243.
- meso-2,6-Diaminoheptanedioate [extracellular space] + ATP [cytosol] + Water [cytosol] => meso-2,6-Diaminoheptanedioate [cytosol] + ADP [cytosol] + proton [cytosol] + hydrogenphosphate [cytosol]. M-diaminopimelic acid ABC transport, no gene assigned.
- laurate [extracellular space] <=> laurate [cytosol]. Fatty acid (dodecanoate) transport via facilitated irreversible diffusion, no gene assigned.
- ATP [cytosol] + 2-deoxy-D-ribose [extracellular space] + Water [cytosol] => ADP [cytosol] + 2-deoxy-D-ribose [cytosol] + proton [cytosol] + hydrogenphosphate [cytosol]. Deoxyribose transport via ABC system, encoded by ERR1022441.contigs.RAST.CDS.3189 and (ERR1022441.contigs.RAST.CDS.454 or ERR1022441.contigs.RAST.CDS.237 or ERR1022441.contigs.RAST.CDS.236 or ERR1022441.contigs.RAST.CDS.1027) and unknown gene and (ERR1022441.contigs.RAST.CDS.453 or ERR1022441.contigs.RAST.CDS.235 or ERR1022441.contigs.RAST.CDS.3190 or ERR1022441.contigs.RAST.CDS.1026).
- ATP [cytosol] + ethanesulfonate [extracellular space] + Water [cytosol] => ADP [cytosol] + ethanesulfonate [cytosol] + proton [cytosol] + hydrogenphosphate [cytosol]. ethanesulfonate transport via ABC system, encoded by (ERR1022441.contigs.RAST.CDS.3162 or ERR1022441.contigs.RAST.CDS.1995) and unknown gene and ERR1022441.contigs.RAST.CDS.1996.
- Ethanol [extracellular space] + proton [extracellular space] <=> Ethanol [cytosol] + proton [cytosol]. ethanol reversible transport via proton symport, no gene assigned.
- ATP [cytosol] + Fe2+ [extracellular space] + Water [cytosol] => ADP [cytosol] + Fe2+ [cytosol] + proton [cytosol] + hydrogenphosphate [cytosol]. iron (II) transport via ABC system, encoded by ERR1022441.contigs.RAST.CDS.391 or ERR1022441.contigs.RAST.CDS.817 or ERR1022441.contigs.RAST.CDS.830 or ERR1022441.contigs.RAST.CDS.2150.
- ATP [cytosol] + Fe3+ [extracellular space] + Water [cytosol] => ADP [cytosol] + Fe3+ [cytosol] + proton [cytosol] + hydrogenphosphate [cytosol]. iron (III) transport via ABC system (EC 3.6.3.30), no gene assigned.
- ATP [cytosol] + Folate [extracellular space] + Water [cytosol] => ADP [cytosol] + Folate [cytosol] + proton [cytosol] + hydrogenphosphate [cytosol]. Folate transport via ECF transporter, no gene assigned.
- Formate [extracellular space] + proton [extracellular space] <=> Formate [cytosol] + proton [cytosol]. formate transport in via proton symport, encoded by ERR1022441.contigs.RAST.CDS.826.
- D-Fructose [extracellular space] + Phosphoenolpyruvate [cytosol] => D-Fructose 1-phosphate [cytosol] + Pyruvate [cytosol]. D-fructose transport via PEP:Pyr PTS, encoded by unknown gene and ERR1022441.contigs.RAST.CDS.3050 and unknown genes.
- Fumarate [extracellular space] + proton [extracellular space] <=> Fumarate [cytosol] + proton [cytosol]. fumarate reversible transport via symport, encoded by ERR1022441.contigs.RAST.CDS.2739 or ERR1022441.contigs.RAST.CDS.1168 or ERR1022441.contigs.RAST.CDS.527.
- galactitol [extracellular space] + Phosphoenolpyruvate [cytosol] => Galactitol 1-phosphate [cytosol] + Pyruvate [cytosol]. Galactitol transport via PEP:Pyr PTS, encoded by unknown genes and ERR1022441.contigs.RAST.CDS.3050 and ERR1022441.contigs.RAST.CDS.1206.
- ATP [cytosol] + D-Galactose [extracellular space] + Water [cytosol] => ADP [cytosol] + D-Galactose [cytosol] + proton [cytosol] + hydrogenphosphate [cytosol]. D-galactose transport via ABC system (EC 3.6.3.17), encoded by ERR1022441.contigs.RAST.CDS.2537 and ERR1022441.contigs.RAST.CDS.2536 and ERR1022441.contigs.RAST.CDS.2535.
- D-Glucosamine [extracellular space] + Phosphoenolpyruvate [cytosol] => D-Glucosamine 6-phosphate [cytosol] + Pyruvate [cytosol]. D-glucosamine transport via PEP:Pyr PTS, encoded by ERR1022441.contigs.RAST.CDS.3050 and unknown gene.
- ATP [cytosol] + gamma-butyrobetaine [extracellular space] + Water [cytosol] => ADP [cytosol] + gamma-butyrobetaine [cytosol] + proton [cytosol] + hydrogenphosphate [cytosol]. gbbtn[c] ABC transport, encoded by unknown gene and ERR1022441.contigs.RAST.CDS.1243 and ERR1022441.contigs.RAST.CDS.1243.
- ATP [cytosol] + D-glucose [extracellular space] + Water [cytosol] => ADP [cytosol] + D-glucose [cytosol] + proton [cytosol] + hydrogenphosphate [cytosol]. D-glucose transport via ABC system (EC 3.6.3.17), no gene assigned.
- D-glucose [extracellular space] + Phosphoenolpyruvate [cytosol] => D-Glucose 6-phosphate [cytosol] + Pyruvate [cytosol]. D-glucose transport via PEP:Pyr PTS, encoded by (ERR1022441.contigs.RAST.CDS.2007 and ERR1022441.contigs.RAST.CDS.2007 and ERR1022441.contigs.RAST.CDS.2007) or (ERR1022441.contigs.RAST.CDS.2007 and ERR1022441.contigs.RAST.CDS.3050 and unknown gene and ERR1022441.contigs.RAST.CDS.2007 and ERR1022441.contigs.RAST.CDS.2007).
- L-glutamate [extracellular space] + proton [extracellular space] <=> L-glutamate [cytosol] + proton [cytosol]. L-glutamate transport via proton symport, reversible, encoded by ERR1022441.contigs.RAST.CDS.1119.
- ATP [cytosol] + glycine betaine [extracellular space] + Water [cytosol] => ADP [cytosol] + glycine betaine [cytosol] + proton [cytosol] + hydrogenphosphate [cytosol]. Glycine betaine transport via ABC system, encoded by (ERR1022441.contigs.RAST.CDS.1243 and unknown gene and ERR1022441.contigs.RAST.CDS.1243) or (ERR1022441.contigs.RAST.CDS.1244 or ERR1022441.contigs.RAST.CDS.57).
- Glycine [extracellular space] + Sodium [extracellular space] <=> Glycine [cytosol] + Sodium [cytosol]. glycine reversible transport via sodium symport, encoded by ERR1022441.contigs.RAST.CDS.1531.
- Oxidized glutathione [extracellular space] => Oxidized glutathione [cytosol]. oxidized glutathione irreversible uniport, no gene assigned.
- Water [extracellular space] <=> Water [cytosol]. H2O Transport via Diffusion, no gene assigned.
- ATP [cytosol] + Water [cytosol] + Protoheme [extracellular space] => ADP [cytosol] + proton [cytosol] + Protoheme [cytosol] + hydrogenphosphate [cytosol]. Heme transport via ABC system (EC 3.6.3.41), no gene assigned.
- ATP [cytosol] + Water [cytosol] + hexanesulfonate [extracellular space] => ADP [cytosol] + proton [cytosol] + hexanesulfonate [cytosol] + hydrogenphosphate [cytosol]. hexanesulfonate transport via ABC system, encoded by unknown gene and ERR1022441.contigs.RAST.CDS.1996 and (ERR1022441.contigs.RAST.CDS.1995 or ERR1022441.contigs.RAST.CDS.3162).
- ATP [cytosol] + Water [cytosol] + Hg2+ [cytosol] => ADP [cytosol] + proton [cytosol] + Hg2+ [extracellular space] + hydrogenphosphate [cytosol]. Mercury (Hg+2) ABC transporter, encoded by ERR1022441.contigs.RAST.CDS.1948 or ERR1022441.contigs.RAST.CDS.2887 or ERR1022441.contigs.RAST.CDS.3205 or ERR1022441.contigs.RAST.CDS.1984.
- Hypoxanthine [extracellular space] <=> Hypoxanthine [cytosol]. Hypoxanthine Transport, encoded by ERR1022441.contigs.RAST.CDS.821.
- ATP [cytosol] + Water [cytosol] + L-isoleucine [extracellular space] => ADP [cytosol] + proton [cytosol] + L-isoleucine [cytosol] + hydrogenphosphate [cytosol]. L-isoleucine transport via ABC system, encoded by (ERR1022441.contigs.RAST.CDS.192 or ERR1022441.contigs.RAST.CDS.3242 or ERR1022441.contigs.RAST.CDS.111) or (ERR1022441.contigs.RAST.CDS.3238 or ERR1022441.contigs.RAST.CDS.115) or (ERR1022441.contigs.RAST.CDS.113 or ERR1022441.contigs.RAST.CDS.3240) or (ERR1022441.contigs.RAST.CDS.3241 or ERR1022441.contigs.RAST.CDS.112 or ERR1022441.contigs.RAST.CDS.194 or ERR1022441.contigs.RAST.CDS.193) or (ERR1022441.contigs.RAST.CDS.114 or ERR1022441.contigs.RAST.CDS.3239 or ERR1022441.contigs.RAST.CDS.195).
- proton [extracellular space] + L-isoleucine [extracellular space] <=> proton [cytosol] + L-isoleucine [cytosol]. L-isoleucine reversible transport via proton symport, encoded by ERR1022441.contigs.RAST.CDS.1530 or ERR1022441.contigs.RAST.CDS.2954.
- proton [extracellular space] + Indole [extracellular space] <=> proton [cytosol] + Indole [cytosol]. Indole transport via proton symport, reversible, no gene assigned.
- ATP [cytosol] + Water [cytosol] + Isethionic acid [extracellular space] => ADP [cytosol] + proton [cytosol] + Isethionic acid [cytosol] + hydrogenphosphate [cytosol]. isethionate transport via ABC system, encoded by unknown gene and ERR1022441.contigs.RAST.CDS.1996 and (ERR1022441.contigs.RAST.CDS.3162 or ERR1022441.contigs.RAST.CDS.1995).
- L-cysteate(1-) [extracellular space] + ATP [cytosol] + Water [cytosol] => L-cysteate(1-) [cytosol] + ADP [cytosol] + proton [cytosol] + hydrogenphosphate [cytosol]. L-cysteate transport via ABC system, encoded by unknown gene and ERR1022441.contigs.RAST.CDS.1996 and (ERR1022441.contigs.RAST.CDS.3162 or ERR1022441.contigs.RAST.CDS.1995).
- ATP [cytosol] + Water [cytosol] + L-leucine [extracellular space] => ADP [cytosol] + proton [cytosol] + L-leucine [cytosol] + hydrogenphosphate [cytosol]. L-leucine transport via ABC system, encoded by (ERR1022441.contigs.RAST.CDS.192 or ERR1022441.contigs.RAST.CDS.3242 or ERR1022441.contigs.RAST.CDS.111) or (ERR1022441.contigs.RAST.CDS.3238 or ERR1022441.contigs.RAST.CDS.115) or (ERR1022441.contigs.RAST.CDS.113 or ERR1022441.contigs.RAST.CDS.3240) or (ERR1022441.contigs.RAST.CDS.194 or ERR1022441.contigs.RAST.CDS.112 or ERR1022441.contigs.RAST.CDS.3241 or ERR1022441.contigs.RAST.CDS.193) or (ERR1022441.contigs.RAST.CDS.195 or ERR1022441.contigs.RAST.CDS.114 or ERR1022441.contigs.RAST.CDS.3239).
- proton [extracellular space] + L-leucine [extracellular space] <=> proton [cytosol] + L-leucine [cytosol]. L-leucine reversible transport via proton symport, encoded by ERR1022441.contigs.RAST.CDS.1530 or ERR1022441.contigs.RAST.CDS.2954.
- Maltose [extracellular space] + Phosphoenolpyruvate [cytosol] => Maltose 6-phosphate [cytosol] + Pyruvate [cytosol]. maltose transport via PEP:Pyr PTS, encoded by ERR1022441.contigs.RAST.CDS.3050 and unknown genes.
- D-Mannose [extracellular space] + Phosphoenolpyruvate [cytosol] => D-Mannose 6-phosphate [cytosol] + Pyruvate [cytosol]. D-mannose transport via PEP:Pyr PTS, encoded by unknown gene and ERR1022441.contigs.RAST.CDS.3050 and unknown genes.
- ATP [cytosol] + Water [cytosol] + D-Methionine [extracellular space] => ADP [cytosol] + proton [cytosol] + D-Methionine [cytosol] + hydrogenphosphate [cytosol]. D-methionine transport via ABC system, encoded by ERR1022441.contigs.RAST.CDS.773 and ERR1022441.contigs.RAST.CDS.774 and unknown gene.
- ATP [cytosol] + Water [cytosol] + L-Methionine Sulfoxide [extracellular space] => ADP [cytosol] + proton [cytosol] + L-Methionine Sulfoxide [cytosol] + hydrogenphosphate [cytosol]. L-methionine S-oxide transport via ABC system, encoded by ERR1022441.contigs.RAST.CDS.774 and unknown gene and ERR1022441.contigs.RAST.CDS.773.
- ATP [cytosol] + Water [cytosol] + L-methionine-R-sulfoxide [extracellular space] => ADP [cytosol] + proton [cytosol] + L-methionine-R-sulfoxide [cytosol] + hydrogenphosphate [cytosol]. L-methionine R-oxide transport via ABC system, encoded by ERR1022441.contigs.RAST.CDS.774 and unknown gene and ERR1022441.contigs.RAST.CDS.773.
- ATP [cytosol] + Water [cytosol] + L-methionine [extracellular space] => ADP [cytosol] + proton [cytosol] + L-methionine [cytosol] + hydrogenphosphate [cytosol]. L-methionine transport via ABC system, encoded by ERR1022441.contigs.RAST.CDS.773 and ERR1022441.contigs.RAST.CDS.774 and unknown gene.
- Menaquinone 7 [extracellular space] => Menaquinone 7 [cytosol]. Menaquinone secretion (menaquinone 7), no gene assigned.
- D-Mannitol [extracellular space] + Phosphoenolpyruvate [cytosol] => D-Mannitol 1-phosphate [cytosol] + Pyruvate [cytosol]. mannitol transport via PEP:Pyr PTS, encoded by ERR1022441.contigs.RAST.CDS.3082 and unknown gene and ERR1022441.contigs.RAST.CDS.3050 and ERR1022441.contigs.RAST.CDS.3082 and unknown gene.
- proton [extracellular space] + Mn2+ [extracellular space] => proton [cytosol] + Mn2+ [cytosol]. manganese transport in via proton symport, no gene assigned.
- ATP [cytosol] + Water [cytosol] + 3-(n-Morpholino)Propanesulfonic Acid [extracellular space] => ADP [cytosol] + proton [cytosol] + 3-(n-Morpholino)Propanesulfonic Acid [cytosol] + hydrogenphosphate [cytosol]. MOPS transport via ABC system, encoded by unknown gene and ERR1022441.contigs.RAST.CDS.1996 and (ERR1022441.contigs.RAST.CDS.3162 or ERR1022441.contigs.RAST.CDS.1995).
- ATP [cytosol] + Water [cytosol] + methanesulfonate [extracellular space] => ADP [cytosol] + proton [cytosol] + methanesulfonate [cytosol] + hydrogenphosphate [cytosol]. methanesulfonate transport via ABC system (periplasm), encoded by unknown gene and ERR1022441.contigs.RAST.CDS.1996 and (ERR1022441.contigs.RAST.CDS.1995 or ERR1022441.contigs.RAST.CDS.3162).
- proton [cytosol] + Nicotinate [cytosol] <=> proton [extracellular space] + Nicotinate [extracellular space]. Nicotinic acid transport by proton symport reversible, no gene assigned.
- proton [extracellular space] + Sodium [cytosol] <=> proton [cytosol] + Sodium [extracellular space]. Sodium Proton Antiporter (H:Na Is 1:1), encoded by (ERR1022441.contigs.RAST.CDS.598 or ERR1022441.contigs.RAST.CDS.1519) or (unknown gene and (ERR1022441.contigs.RAST.CDS.598 or ERR1022441.contigs.RAST.CDS.1519)).
- Ammonium [extracellular space] <=> Ammonium [cytosol]. Transport of Ammonium ion (EC 3.2.1.18), no gene assigned.
- ATP [cytosol] + Water [cytosol] + Nitrate [extracellular space] => ADP [cytosol] + proton [cytosol] + Nitrate [cytosol] + hydrogenphosphate [cytosol]. nitrate transport via ABC system, encoded by ERR1022441.contigs.RAST.CDS.2835.
- O2 [extracellular space] => O2 [cytosol]. O2 transport in via diffusion, no gene assigned.
- proton [extracellular space] + octadecanoate (n-C18:0) [extracellular space] => proton [cytosol] + octadecanoate (n-C18:0) [cytosol]. Octadecanoate transport via proton symport, no gene assigned.
- ATP [cytosol] + Water [cytosol] + Lead [cytosol] => ADP [cytosol] + proton [cytosol] + Lead [extracellular space] + hydrogenphosphate [cytosol]. Lead (Pb+2) ABC transporter, encoded by ERR1022441.contigs.RAST.CDS.1984 or ERR1022441.contigs.RAST.CDS.3205 or ERR1022441.contigs.RAST.CDS.1948 or ERR1022441.contigs.RAST.CDS.2887.
- proton [extracellular space] + L-phenylalanine [extracellular space] <=> proton [cytosol] + L-phenylalanine [cytosol]. L-phenylalanine reversible transport via proton symport, no gene assigned.
- ATP [cytosol] + Water [cytosol] + hydrogenphosphate [extracellular space] => ADP [cytosol] + proton [cytosol] + 2 hydrogenphosphate [cytosol]. phosphate transport via ABC system (EC 3.6.3.27), encoded by ERR1022441.contigs.RAST.CDS.1748 and ERR1022441.contigs.RAST.CDS.1749 and ERR1022441.contigs.RAST.CDS.1750 and ERR1022441.contigs.RAST.CDS.1751.
- 3 Sodium [extracellular space] + hydrogenphosphate [extracellular space] => 3 Sodium [cytosol] + hydrogenphosphate [cytosol]. PIt7ir, encoded by ERR1022441.contigs.RAST.CDS.1314.
- ATP [cytosol] + Water [cytosol] + (R)-Pantothenate [extracellular space] => ADP [cytosol] + proton [cytosol] + hydrogenphosphate [cytosol] + (R)-Pantothenate [cytosol]. Pantothenate transport via ECF transporter, no gene assigned.
- ATP [cytosol] + Water [cytosol] + L-proline [extracellular space] => ADP [cytosol] + proton [cytosol] + hydrogenphosphate [cytosol] + L-proline [cytosol]. L-proline transport via ABC system, encoded by ERR1022441.contigs.RAST.CDS.1244 or ERR1022441.contigs.RAST.CDS.57.
- Sodium [extracellular space] + L-proline [extracellular space] <=> Sodium [cytosol] + L-proline [cytosol]. proline transporter, encoded by ERR1022441.contigs.RAST.CDS.1605.
- proton [extracellular space] + Riboflavin [extracellular space] <=> proton [cytosol] + Riboflavin [cytosol]. riboflavin transport in via proton symport reversible, encoded by ERR1022441.contigs.RAST.CDS.2869.
- Phosphoenolpyruvate [cytosol] + Salicin [extracellular space] => Pyruvate [cytosol] + Salicin 6-phosphate [cytosol]. salicin transport via PEP:Pyr PTS, encoded by ERR1022441.contigs.RAST.CDS.1895 and ERR1022441.contigs.RAST.CDS.3050 and ERR1022441.contigs.RAST.CDS.1895 and unknown gene and ERR1022441.contigs.RAST.CDS.1895.
- Phosphoenolpyruvate [cytosol] + D-glucitol [extracellular space] => Pyruvate [cytosol] + D-Sorbitol 6-phosphate [cytosol]. D sorbitol transport via PEPPyr PTS, encoded by unknown gene and ERR1022441.contigs.RAST.CDS.3050 and unknown genes.
- proton [extracellular space] + L-serine [extracellular space] <=> proton [cytosol] + L-serine [cytosol]. L-serine reversible transport via proton symport, no gene assigned.
- ATP [cytosol] + Water [cytosol] + Siroheme [extracellular space] => ADP [cytosol] + proton [cytosol] + hydrogenphosphate [cytosol] + Siroheme [cytosol]. Siroheme transport via ABC system, no gene assigned.
- proton [extracellular space] + sulfate [extracellular space] <=> proton [cytosol] + sulfate [cytosol]. sulfate transport in via proton symport, encoded by ERR1022441.contigs.RAST.CDS.1015.
- ATP [cytosol] + Water [cytosol] + Spermidine [extracellular space] => ADP [cytosol] + proton [cytosol] + hydrogenphosphate [cytosol] + Spermidine [cytosol]. spermidine transport via ABC system (EC 3.6.3.31), no gene assigned.
- proton [extracellular space] + Succinate [extracellular space] <=> proton [cytosol] + Succinate [cytosol]. succinate transport via proton symport, no gene assigned.
- Phosphoenolpyruvate [cytosol] + Sucrose [extracellular space] => Pyruvate [cytosol] + Sucrose 6-phosphate [cytosol]. sucrose transport via PEP:Pyr PTS (EC 2.7.1.69), encoded by unknown gene and ERR1022441.contigs.RAST.CDS.3050 and ERR1022441.contigs.RAST.CDS.657 and ERR1022441.contigs.RAST.CDS.657.
- ATP [cytosol] + Water [cytosol] + sulfoacetate [extracellular space] => ADP [cytosol] + proton [cytosol] + hydrogenphosphate [cytosol] + sulfoacetate [cytosol]. sulfoacetate transport via ABC system, encoded by (ERR1022441.contigs.RAST.CDS.3162 or ERR1022441.contigs.RAST.CDS.1995) and unknown gene and ERR1022441.contigs.RAST.CDS.1996.
- ATP [cytosol] + Water [cytosol] + Taurine [extracellular space] => ADP [cytosol] + proton [cytosol] + hydrogenphosphate [cytosol] + Taurine [cytosol]. taurine transport via ABC system (EC 3.6.3.36), encoded by (unknown gene and ERR1022441.contigs.RAST.CDS.1996 and (ERR1022441.contigs.RAST.CDS.1995 or ERR1022441.contigs.RAST.CDS.3162)) or ERR1022441.contigs.RAST.CDS.2835.
- proton [extracellular space] + Thymidine [extracellular space] <=> proton [cytosol] + Thymidine [cytosol]. Thymidine Transport in via Proton Symport Reversible, no gene assigned.
- proton [cytosol] + Thiamin [extracellular space] <=> proton [extracellular space] + Thiamin [cytosol]. Thiamine Transport in via Proton Antiport, encoded by ERR1022441.contigs.RAST.CDS.2984.
- Phosphoenolpyruvate [cytosol] + Trehalose [extracellular space] => Pyruvate [cytosol] + alpha,alpha-Trehalose 6-phosphate [cytosol]. trehalose transport via PEP:Pyr PTS (EC 2.7.1.69), encoded by ERR1022441.contigs.RAST.CDS.3050 and unknown genes.
- ATP [cytosol] + Water [cytosol] + thiosulfate(2-) [extracellular space] => ADP [cytosol] + proton [cytosol] + hydrogenphosphate [cytosol] + thiosulfate(2-) [cytosol]. thiosulfate transport via ABC system (EC 3.6.3.25), no gene assigned.
- proton [extracellular space] + tetradecanoate (n-C14:0) [extracellular space] => proton [cytosol] + tetradecanoate (n-C14:0) [cytosol]. Tetradecanoate transport via proton symport, no gene assigned.
- proton [extracellular space] + L-tyrosine [extracellular space] <=> proton [cytosol] + L-tyrosine [cytosol]. L-tyrosine reversible transport via proton symport, no gene assigned.
- proton [extracellular space] + uracil [extracellular space] <=> proton [cytosol] + uracil [cytosol]. uracil transport in via proton symport reversible, encoded by ERR1022441.contigs.RAST.CDS.2984 or ERR1022441.contigs.RAST.CDS.1941.
- ATP [cytosol] + Water [cytosol] + L-valine [extracellular space] => ADP [cytosol] + proton [cytosol] + hydrogenphosphate [cytosol] + L-valine [cytosol]. L-valine transport via ABC system, encoded by (ERR1022441.contigs.RAST.CDS.3242 or ERR1022441.contigs.RAST.CDS.192 or ERR1022441.contigs.RAST.CDS.111) or (ERR1022441.contigs.RAST.CDS.3238 or ERR1022441.contigs.RAST.CDS.115) or (ERR1022441.contigs.RAST.CDS.3240 or ERR1022441.contigs.RAST.CDS.113) or (ERR1022441.contigs.RAST.CDS.3241 or ERR1022441.contigs.RAST.CDS.112 or ERR1022441.contigs.RAST.CDS.194 or ERR1022441.contigs.RAST.CDS.193) or (ERR1022441.contigs.RAST.CDS.195 or ERR1022441.contigs.RAST.CDS.3239 or ERR1022441.contigs.RAST.CDS.114).
- proton [extracellular space] + L-valine [extracellular space] <=> proton [cytosol] + L-valine [cytosol]. L-valine reversible transport via proton symport, encoded by ERR1022441.contigs.RAST.CDS.1530 or ERR1022441.contigs.RAST.CDS.2954.
- aldehydo-D-xylose [extracellular space] <=> aldehydo-D-xylose [cytosol]. D-Xylose Reversible Transport, encoded by ERR1022441.contigs.RAST.CDS.2268.
- L-glutamate [extracellular space] + Sodium [extracellular space] => L-glutamate [cytosol] + Sodium [cytosol]. Major Facilitator (Mfs) Tcdb:2.A.18.6.3, encoded by ERR1022441.contigs.RAST.CDS.1119.
- L-arginine [extracellular space] + Ornithine [cytosol] <=> L-arginine [cytosol] + Ornithine [extracellular space]. Y+Lat2 Utilized Transport, encoded by ERR1022441.contigs.RAST.CDS.1217.
- Chloride [extracellular space] <=> Chloride [cytosol]. Major Facilitator(MFS) TCDB:2.A.1.14.6, no gene assigned.
- ATP [cytosol] + Cu2+ [extracellular space] + Water [cytosol] => ADP [cytosol] + Cu2+ [cytosol] + proton [cytosol] + hydrogenphosphate [cytosol]. Copper transport via ABC system (EC 3.6.3.4), encoded by ERR1022441.contigs.RAST.CDS.1984 or ERR1022441.contigs.RAST.CDS.3205 or ERR1022441.contigs.RAST.CDS.2887 or ERR1022441.contigs.RAST.CDS.1948.
- ATP [cytosol] + Cu2+ [cytosol] + Water [cytosol] => ADP [cytosol] + Cu2+ [extracellular space] + proton [cytosol] + hydrogenphosphate [cytosol]. Copper export via ATPase (EC 3.6.3, 3.6.3.4), encoded by ERR1022441.contigs.RAST.CDS.3205 or ERR1022441.contigs.RAST.CDS.2887 or ERR1022441.contigs.RAST.CDS.1948 or ERR1022441.contigs.RAST.CDS.1984.
- ATP [cytosol] + Water [cytosol] + potassium [extracellular space] => ADP [cytosol] + proton [extracellular space] + potassium [cytosol] + hydrogenphosphate [cytosol]. H+/K+ Gastric/Non-Gastric P-ATPase And ABC ATPase (EC 3.6.3.10, 3.6.3.12), encoded by ERR1022441.contigs.RAST.CDS.1002 or ERR1022441.contigs.RAST.CDS.1001 or ERR1022441.contigs.RAST.CDS.1003.
- potassium [extracellular space] <=> potassium [cytosol]. potassium transport via uniport reversible (facilitated diffusion), no gene assigned.
- proton [extracellular space] + potassium [cytosol] => proton [cytosol] + potassium [extracellular space]. potassium proton antiporter irreversible, encoded by (ERR1022441.contigs.RAST.CDS.2358 or ERR1022441.contigs.RAST.CDS.1005) or ERR1022441.contigs.RAST.CDS.1890 or (ERR1022441.contigs.RAST.CDS.1891 or ERR1022441.contigs.RAST.CDS.2357 or ERR1022441.contigs.RAST.CDS.1006).
- proton [extracellular space] + potassium [extracellular space] + Zinc [cytosol] <=> proton [cytosol] + potassium [cytosol] + Zinc [extracellular space]. Zinc transport out via antiport, no gene assigned.
- ATP [cytosol] + Water [cytosol] + magnesium [extracellular space] => ADP [cytosol] + proton [cytosol] + magnesium [cytosol] + hydrogenphosphate [cytosol]. magnesium transport via ABC system (EC 3.6.3.2), no gene assigned.
- magnesium [cytosol] <=> magnesium [extracellular space]. magnesium transport in/out via permease (no H+), encoded by ERR1022441.contigs.RAST.CDS.2619 or ERR1022441.contigs.RAST.CDS.1363.
- ATP [cytosol] + Water [cytosol] + D-ribose [cytosol] => ADP [cytosol] + proton [cytosol] + hydrogenphosphate [cytosol] + D-ribose [extracellular space]. D-ribose transport out via ABC system, encoded by (ERR1022441.contigs.RAST.CDS.3190 or ERR1022441.contigs.RAST.CDS.235 or ERR1022441.contigs.RAST.CDS.453 or ERR1022441.contigs.RAST.CDS.1026) and ERR1022441.contigs.RAST.CDS.3189 and (ERR1022441.contigs.RAST.CDS.1027 or ERR1022441.contigs.RAST.CDS.237 or ERR1022441.contigs.RAST.CDS.236 or ERR1022441.contigs.RAST.CDS.454) and unknown gene.
- ATP [cytosol] + Water [cytosol] + D-ribose [extracellular space] => ADP [cytosol] + proton [cytosol] + hydrogenphosphate [cytosol] + D-ribose [cytosol]. D-ribose transport via ABC system (EC 3.6.3.17), encoded by unknown gene and (ERR1022441.contigs.RAST.CDS.1027 or ERR1022441.contigs.RAST.CDS.236 or ERR1022441.contigs.RAST.CDS.237 or ERR1022441.contigs.RAST.CDS.454) and ERR1022441.contigs.RAST.CDS.3189 and (ERR1022441.contigs.RAST.CDS.1026 or ERR1022441.contigs.RAST.CDS.3190 or ERR1022441.contigs.RAST.CDS.453 or ERR1022441.contigs.RAST.CDS.235).

Subsystem: Transport, extracellular